# Cardiolipin Biosynthesis CL(11:0/i-21:0/23:0/24:0) (SMP0188870)

Organism: Homo sapiens
Category: Metabolite Pathway / Metabolic

## Summary
Cardiolipin (CL) is an important component of the inner mitochondrial membrane where it constitutes about 20% of the total lipid composition. It is essential for the optimal function of numerous enzymes that are involved in mitochondrial energy metabolism (Wikipedia). Cardiolipin biosynthesis occurs mainly in the mitochondria, but there also exists an alternative synthesis route for CDP-diacylglycerol that takes place in the endoplasmic reticulum. This second route may supplement this pathway. All membrane-localized enzymes are coloured dark green in the image. First, dihydroxyacetone phosphate (or glycerone phosphate) from glycolysis is used by the cytosolic enzyme glycerol-3-phosphate dehydrogenase [NAD(+)] to synthesize sn-glycerol 3-phosphate. Second, the mitochondrial outer membrane enzyme glycerol-3-phosphate acyltransferase esterifies an acyl-group to the sn-1 position of sn-glycerol 3-phosphate to form 1-acyl-sn-glycerol 3-phosphate (lysophosphatidic acid or LPA). Third, the enzyme 1-acyl-sn-glycerol-3-phosphate acyltransferase converts LPA into phosphatidic acid (PA or 1,2-diacyl-sn-glycerol 3-phosphate) by esterifying an acyl-group to the sn-2 position of the glycerol backbone. PA is then transferred to the inner mitochondrial membrane to continue cardiolipin synthesis. Fourth, magnesium-dependent phosphatidate cytidylyltransferase catalyzes the conversion of PA into CDP-diacylglycerol. Fifth, CDP-diacylglycerol--glycerol-3-phosphate 3-phosphatidyltransferase synthesizes phosphatidylglycerophosphate (PGP). Sixth, phosphatidylglycerophosphatase and protein-tyrosine phosphatase dephosphorylates PGP to form phosphatidylglycerol (PG). Last, cardiolipin synthase catalyzes the synthesis of cardiolipin by transferring a phosphatidyl group from a second CDP-diacylglycerol to PG. It requires a divalent metal cation cofactor.

## References
PMID 16678169, PMID 21173190, PMID 22409430, PMID 18238778, PMID 24549054, PMID 7772607, PMID 14702039, PMID 17974005